A KEGG organism pathway
Organism: Paracoccidioides lutzii Pb01 (Eukaryotes > Fungi > Ascomycetes > Eurotiomycetes)
Genes are placed on KEGG's reference pathway by orthology. The organism may not use every step.
Only part of this genome's gene assignments is listed here. (part 1 of 3)

Reaction sequence 1
(1) 5-Phospho-alpha-D-ribose 1-diphosphate <=> 1-(5-Phospho-D-ribosyl)-ATP. 1-(5-Phospho-D-ribosyl)-ATP + Diphosphate <=> ATP + 5-Phospho-alpha-D-ribose 1-diphosphate (R01071, EC 2.4.2.17). Catalysed by ATP phosphoribosyltransferase: PAAG_09095.
(2) 1-(5-Phospho-D-ribosyl)-ATP <=> Phosphoribosyl-AMP. 1-(5-Phospho-D-ribosyl)-ATP + H2O <=> Phosphoribosyl-AMP + Diphosphate (R04035, EC 3.6.1.31). Catalysed by phosphoribosyl-ATP pyrophosphohydrolase / phosphoribosyl-AMP cyclohydrolase / histidinol dehydrogenase: PAAG_05406.
(3) Phosphoribosyl-AMP <=> 5-(5-Phospho-D-ribosylaminoformimino)-1-(5-phosphoribosyl)-imidazole-4-carboxamide. Phosphoribosyl-AMP + H2O <=> 5-(5-Phospho-D-ribosylaminoformimino)-1-(5-phosphoribosyl)-imidazole-4-carboxamide (R04037, EC 3.5.4.19). Catalysed by phosphoribosyl-ATP pyrophosphohydrolase / phosphoribosyl-AMP cyclohydrolase / histidinol dehydrogenase: PAAG_05406.
(4) 5-(5-Phospho-D-ribosylaminoformimino)-1-(5-phosphoribosyl)-imidazole-4-carboxamide <=> N-(5'-Phospho-D-1'-ribulosylformimino)-5-amino-1-(5''-phospho-D-ribosyl)-4-imidazolecarboxamide (R04640, EC 5.3.1.16). Catalysed by phosphoribosylformimino-5-aminoimidazole carboxamide ribotide isomerase: PAAG_00411.
(5) N-(5'-Phospho-D-1'-ribulosylformimino)-5-amino-1-(5''-phospho-D-ribosyl)-4-imidazolecarboxamide <=> D-erythro-1-(Imidazol-4-yl)glycerol 3-phosphate. N-(5'-Phospho-D-1'-ribulosylformimino)-5-amino-1-(5''-phospho-D-ribosyl)-4-imidazolecarboxamide + L-Glutamine <=> D-erythro-1-(Imidazol-4-yl)glycerol 3-phosphate + 1-(5'-Phosphoribosyl)-5-amino-4-imidazolecarboxamide + L-Glutamate (R04558, EC 4.3.2.10). Catalysed by imidazole glycerol-phosphate synthase: PAAG_00285.
(6) D-erythro-1-(Imidazol-4-yl)glycerol 3-phosphate <=> 3-(Imidazol-4-yl)-2-oxopropyl phosphate. D-erythro-1-(Imidazol-4-yl)glycerol 3-phosphate <=> 3-(Imidazol-4-yl)-2-oxopropyl phosphate + H2O (R03457, EC 4.2.1.19). Catalysed by imidazoleglycerol-phosphate dehydratase: PAAG_03527.
(7) 3-(Imidazol-4-yl)-2-oxopropyl phosphate <=> L-Histidinol phosphate. L-Histidinol phosphate + 2-Oxoglutarate <=> 3-(Imidazol-4-yl)-2-oxopropyl phosphate + L-Glutamate (R03243, EC 2.6.1.9). Catalysed by histidinol-phosphate aminotransferase: PAAG_02180.
(8) L-Histidinol phosphate <=> L-Histidinol. L-Histidinol phosphate + H2O <=> L-Histidinol + Orthophosphate (R03013, EC 3.1.3.15). Catalysed by histidinol-phosphatase (PHP family): PAAG_08414.
(9) L-Histidinol <=> L-Histidinal. L-Histidinol + NAD+ <=> L-Histidinal + NADH + H+ (R03012, EC 1.1.1.23). Catalysed by phosphoribosyl-ATP pyrophosphohydrolase / phosphoribosyl-AMP cyclohydrolase / histidinol dehydrogenase: PAAG_05406.
(10) L-Histidinal <=> L-Histidine. L-Histidinal + H2O + NAD+ <=> L-Histidine + NADH + H+ (R01163, EC 1.1.1.23). Catalysed by phosphoribosyl-ATP pyrophosphohydrolase / phosphoribosyl-AMP cyclohydrolase / histidinol dehydrogenase: PAAG_05406.

Reaction sequence 2
(1) Glycine <=> 5-Aminolevulinate. Succinyl-CoA + Glycine <=> 5-Aminolevulinate + CoA + CO2 (R00830, EC 2.3.1.37). Catalysed by 5-aminolevulinate synthase: PAAG_00397.
(2) 5-Aminolevulinate <=> Porphobilinogen. 2 5-Aminolevulinate <=> Porphobilinogen + 2 H2O (R00036, EC 4.2.1.24). Catalysed by porphobilinogen synthase: PAAG_00299.
(3) Porphobilinogen <=> Hydroxymethylbilane. 4 Porphobilinogen + H2O <=> Hydroxymethylbilane + 4 Ammonia (R00084, EC 2.5.1.61). Catalysed by hydroxymethylbilane synthase: PAAG_02418.
(4) Hydroxymethylbilane <=> Uroporphyrinogen III. Hydroxymethylbilane <=> Uroporphyrinogen III + H2O (R03165, EC 4.2.1.75). Catalysed by uroporphyrinogen-III synthase: PAAG_05032.
(5) Uroporphyrinogen III <=> Coproporphyrinogen III. Uroporphyrinogen III <=> Coproporphyrinogen III + 4 CO2 (R03197, EC 4.1.1.37). Catalysed by uroporphyrinogen decarboxylase: PAAG_00799.
(6) Coproporphyrinogen III <=> Protoporphyrinogen IX. Coproporphyrinogen III + Oxygen <=> Protoporphyrinogen IX + 2 CO2 + 2 H2O (R03220, EC 1.3.3.3). Catalysed by coproporphyrinogen III oxidase: PAAG_08013.
(7) Protoporphyrinogen IX <=> Protoporphyrin. Protoporphyrinogen IX + 3 Oxygen <=> Protoporphyrin + 3 Hydrogen peroxide (R03222, EC 1.3.3.4). Catalysed by protoporphyrinogen/coproporphyrinogen III oxidase: PAAG_01134.
(8) Protoporphyrin <=> Heme. Protoporphyrin + Fe2+ <=> Heme + 2 H+ (R00310, EC 4.98.1.1). Catalysed by protoporphyrin/coproporphyrin ferrochelatase: PAAG_08770.

Reaction sequence 3
(1) Phosphoenolpyruvate + D-Erythrose 4-phosphate <=> 2-Dehydro-3-deoxy-D-arabino-heptonate 7-phosphate. Phosphoenolpyruvate + D-Erythrose 4-phosphate + H2O <=> 2-Dehydro-3-deoxy-D-arabino-heptonate 7-phosphate + Orthophosphate (R01826, EC 2.5.1.54). Catalysed by 3-deoxy-7-phosphoheptulonate synthase: PAAG_01383, PAAG_03237, PAAG_06096.
(2) 2-Dehydro-3-deoxy-D-arabino-heptonate 7-phosphate <=> 3-Dehydroquinate. 2-Dehydro-3-deoxy-D-arabino-heptonate 7-phosphate <=> 3-Dehydroquinate + Orthophosphate (R03083, EC 4.2.3.4). Catalysed by pentafunctional AROM polypeptide: PAAG_07102.
(3) 3-Dehydroquinate <=> 3-Dehydroshikimate. 3-Dehydroquinate <=> 3-Dehydroshikimate + H2O (R03084, EC 4.2.1.10). Catalysed by pentafunctional AROM polypeptide: PAAG_07102.
(4) 3-Dehydroshikimate <=> Shikimate. Shikimate + NADP+ <=> 3-Dehydroshikimate + NADPH + H+ (R02413, EC 1.1.1.25). Catalysed by pentafunctional AROM polypeptide: PAAG_07102.
(5) Shikimate <=> Shikimate 3-phosphate. ATP + Shikimate <=> ADP + Shikimate 3-phosphate (R02412, EC 2.7.1.71). Catalysed by pentafunctional AROM polypeptide: PAAG_07102.
(6) Shikimate 3-phosphate <=> 5-O-(1-Carboxyvinyl)-3-phosphoshikimate. Phosphoenolpyruvate + Shikimate 3-phosphate <=> Orthophosphate + 5-O-(1-Carboxyvinyl)-3-phosphoshikimate (R03460, EC 2.5.1.19). Catalysed by pentafunctional AROM polypeptide: PAAG_07102.
(7) 5-O-(1-Carboxyvinyl)-3-phosphoshikimate <=> Chorismate. 5-O-(1-Carboxyvinyl)-3-phosphoshikimate <=> Chorismate + Orthophosphate (R01714, EC 4.2.3.5). Catalysed by chorismate synthase: PAAG_07659.

Reaction sequence 4
(1) Acetyl-CoA <=> Acetoacetyl-CoA. 2 Acetyl-CoA <=> CoA + Acetoacetyl-CoA (R00238, EC 2.3.1.16, 2.3.1.9). Catalysed by acetyl-CoA C-acetyltransferase: PAAG_03447, PAAG_07786; acetyl-CoA acyltransferase 1: PAAG_01387, PAAG_02664, PAAG_03689, PAAG_07746.
(2) Acetoacetyl-CoA + Acetyl-CoA <=> (S)-3-Hydroxy-3-methylglutaryl-CoA. (S)-3-Hydroxy-3-methylglutaryl-CoA + CoA <=> Acetyl-CoA + H2O + Acetoacetyl-CoA (R01978, EC 2.3.3.10). Catalysed by hydroxymethylglutaryl-CoA synthase: PAAG_02016.
(3) (S)-3-Hydroxy-3-methylglutaryl-CoA <=> (R)-Mevalonate. (R)-Mevalonate + CoA + 2 NADP+ <=> (S)-3-Hydroxy-3-methylglutaryl-CoA + 2 NADPH + 2 H+ (R02082, EC 1.1.1.34). Catalysed by hydroxymethylglutaryl-CoA reductase (NADPH): PAAG_05791.
(4) (R)-Mevalonate <=> (R)-5-Phosphomevalonate. ATP + (R)-Mevalonate <=> ADP + (R)-5-Phosphomevalonate (R02245, EC 2.7.1.36). Catalysed by mevalonate kinase: PAAG_00718.
(5) (R)-5-Phosphomevalonate <=> (R)-5-Diphosphomevalonate. ATP + (R)-5-Phosphomevalonate <=> ADP + (R)-5-Diphosphomevalonate (R03245, EC 2.7.4.2). Catalysed by phosphomevalonate kinase: PAAG_02292 (PAAG_11463).
(6) (R)-5-Diphosphomevalonate <=> Isopentenyl diphosphate. ATP + (R)-5-Diphosphomevalonate <=> ADP + Orthophosphate + Isopentenyl diphosphate + CO2 (R01121, EC 4.1.1.33). Catalysed by diphosphomevalonate decarboxylase: PAAG_07591.
(7) Isopentenyl diphosphate <=> Dimethylallyl diphosphate (R01123, EC 5.3.3.2). Catalysed by isopentenyl-diphosphate Delta-isomerase: PAAG_03960.

Reaction sequence 5
(1) Chorismate <=> Anthranilate. Chorismate + Ammonia <=> Anthranilate + Pyruvate + H2O (R00985, EC 4.1.3.27). Catalysed by anthranilate synthase component I: PAAG_05005; anthranilate synthase / indole-3-glycerol phosphate synthase / phosphoribosylanthranilate isomerase: PAAG_08668. Alternatively: Chorismate + L-Glutamine <=> Anthranilate + Pyruvate + L-Glutamate (R00986, EC 4.1.3.27). Catalysed by anthranilate synthase component I: PAAG_05005; anthranilate synthase / indole-3-glycerol phosphate synthase / phosphoribosylanthranilate isomerase: PAAG_08668.
(2) Anthranilate <=> N-(5-Phospho-D-ribosyl)anthranilate. N-(5-Phospho-D-ribosyl)anthranilate + Diphosphate <=> Anthranilate + 5-Phospho-alpha-D-ribose 1-diphosphate (R01073, EC 2.4.2.18). Catalysed by anthranilate phosphoribosyltransferase: PAAG_02762.
(3) N-(5-Phospho-D-ribosyl)anthranilate <=> 1-(2-Carboxyphenylamino)-1-deoxy-D-ribulose 5-phosphate (R03509, EC 5.3.1.24). Catalysed by anthranilate synthase / indole-3-glycerol phosphate synthase / phosphoribosylanthranilate isomerase: PAAG_08668.
(4) 1-(2-Carboxyphenylamino)-1-deoxy-D-ribulose 5-phosphate <=> Indoleglycerol phosphate. 1-(2-Carboxyphenylamino)-1-deoxy-D-ribulose 5-phosphate <=> Indoleglycerol phosphate + CO2 + H2O (R03508, EC 4.1.1.48). Catalysed by anthranilate synthase / indole-3-glycerol phosphate synthase / phosphoribosylanthranilate isomerase: PAAG_08668.
(5) Indoleglycerol phosphate <=> L-Tryptophan. L-Serine + Indoleglycerol phosphate <=> L-Tryptophan + D-Glyceraldehyde 3-phosphate + H2O (R02722, EC 4.2.1.20). Catalysed by tryptophan synthase: PAAG_06289.

Reaction sequence 6
(1) Acetyl-CoA + Oxaloacetate <=> Citrate. Citrate + CoA <=> Acetyl-CoA + H2O + Oxaloacetate (R00351, EC 2.3.3.1, 2.3.3.5). Catalysed by citrate synthase: PAAG_08075; 2-methylcitrate synthase: PAAG_04550.
(2) Citrate <=> cis-Aconitate. Citrate <=> cis-Aconitate + H2O (R01325, EC 4.2.1.3). Catalysed by aconitate hydratase: PAAG_05048.
(3) cis-Aconitate <=> Isocitrate. Isocitrate <=> cis-Aconitate + H2O (R01900, EC 4.2.1.3). Catalysed by aconitate hydratase: PAAG_05048.
(4) Isocitrate <=> Glyoxylate. Isocitrate <=> Succinate + Glyoxylate (R00479, EC 4.1.3.1). Catalysed by isocitrate/methylisocitrate lyase: PAAG_04549, PAAG_06951.
(5) Acetyl-CoA + Glyoxylate <=> (S)-Malate. (S)-Malate + CoA <=> Acetyl-CoA + H2O + Glyoxylate (R00472, EC 2.3.3.9). Catalysed by malate synthase: PAAG_04542.
(6) (S)-Malate <=> Oxaloacetate. (S)-Malate + NAD+ <=> Oxaloacetate + NADH + H+ (R00342, EC 1.1.1.37). Catalysed by malate dehydrogenase: PAAG_00053, PAAG_08449.

Reaction sequence 7
(1) L-Aspartate <=> 4-Phospho-L-aspartate. ATP + L-Aspartate <=> ADP + 4-Phospho-L-aspartate (R00480, EC 2.7.2.4). Catalysed by aspartate kinase: PAAG_07390 (PAAG_12388).
(2) 4-Phospho-L-aspartate <=> L-Aspartate 4-semialdehyde. L-Aspartate 4-semialdehyde + Orthophosphate + NADP+ <=> 4-Phospho-L-aspartate + NADPH + H+ (R02291, EC 1.2.1.11). Catalysed by aspartate-semialdehyde dehydrogenase: PAAG_08065.
(3) L-Aspartate 4-semialdehyde <=> L-Homoserine. L-Homoserine + NAD+ <=> L-Aspartate 4-semialdehyde + NADH + H+ (R01773, EC 1.1.1.3). Catalysed by homoserine dehydrogenase: PAAG_01991. Alternatively: L-Homoserine + NADP+ <=> L-Aspartate 4-semialdehyde + NADPH + H+ (R01775, EC 1.1.1.3). Catalysed by homoserine dehydrogenase: PAAG_01991.
(4) L-Homoserine <=> O-Phospho-L-homoserine. ATP + L-Homoserine <=> ADP + O-Phospho-L-homoserine (R01771, EC 2.7.1.39). Catalysed by homoserine kinase: PAAG_04348.
(5) O-Phospho-L-homoserine <=> L-Threonine. O-Phospho-L-homoserine + H2O <=> L-Threonine + Orthophosphate (R01466, EC 4.2.3.1). Catalysed by threonine synthase: PAAG_07760.

Reaction sequence 8
(1) 3-Methyl-2-oxobutanoic acid + Acetyl-CoA <=> alpha-Isopropylmalate. alpha-Isopropylmalate + CoA <=> Acetyl-CoA + 3-Methyl-2-oxobutanoic acid + H2O (R01213, EC 2.3.3.13). Catalysed by 2-isopropylmalate synthase: PAAG_05481.
(2) alpha-Isopropylmalate <=> (2R,3S)-3-Isopropylmalate. alpha-Isopropylmalate <=> 2-Isopropylmaleate + H2O (R03968, EC 4.2.1.33). Catalysed by 3-isopropylmalate dehydratase: PAAG_03296. Then: (2R,3S)-3-Isopropylmalate <=> 2-Isopropylmaleate + H2O (R04001, EC 4.2.1.33). Catalysed by 3-isopropylmalate dehydratase: PAAG_03296.
(3) (2R,3S)-3-Isopropylmalate => 4-Methyl-2-oxopentanoate. (2R,3S)-3-Isopropylmalate + NAD+ <=> (2S)-2-Isopropyl-3-oxosuccinate + NADH + H+ (R04426, EC 1.1.1.85). Catalysed by 3-isopropylmalate dehydrogenase: PAAG_05328. Then: 4-Methyl-2-oxopentanoate + CO2 <=> (2S)-2-Isopropyl-3-oxosuccinate (R01652). Non-enzymatic.

Reaction sequence 9
(1) Chorismate <=> Prephenate (R01715, EC 5.4.99.5). Catalysed by chorismate mutase: PAAG_05198.
(2) Prephenate <=> Phenylpyruvate. Prephenate <=> Phenylpyruvate + H2O + CO2 (R01373, EC 4.2.1.51). Catalysed by prephenate dehydratase: PAAG_07380.
(3) Phenylpyruvate <=> L-Phenylalanine. L-Phenylalanine + 2-Oxoglutarate <=> Phenylpyruvate + L-Glutamate (R00694, EC 2.6.1.1, 2.6.1.5, 2.6.1.57, 2.6.1.9). Catalysed by histidinol-phosphate aminotransferase: PAAG_02180; aromatic amino acid aminotransferase I / 2-aminoadipate transaminase: PAAG_05743; aspartate aminotransferase, cytoplasmic: PAAG_01144, PAAG_06506; aspartate aminotransferase, mitochondrial: PAAG_02603.

Reaction sequence 10
(1) Dimethylallyl diphosphate + Isopentenyl diphosphate <=> Geranyl diphosphate. Dimethylallyl diphosphate + Isopentenyl diphosphate <=> Diphosphate + Geranyl diphosphate (R01658, EC 2.5.1.1). Catalysed by farnesyl diphosphate synthase: PAAG_07279; geranylgeranyl diphosphate synthase, type III: PAAG_00510.
(2) Geranyl diphosphate + Isopentenyl diphosphate <=> trans,trans-Farnesyl diphosphate. Geranyl diphosphate + Isopentenyl diphosphate <=> Diphosphate + trans,trans-Farnesyl diphosphate (R02003, EC 2.5.1.10). Catalysed by farnesyl diphosphate synthase: PAAG_07279; geranylgeranyl diphosphate synthase, type III: PAAG_00510.
(3) trans,trans-Farnesyl diphosphate + Isopentenyl diphosphate <=> Geranylgeranyl diphosphate. trans,trans-Farnesyl diphosphate + Isopentenyl diphosphate <=> Diphosphate + Geranylgeranyl diphosphate (R02061, EC 2.5.1.29). Catalysed by geranylgeranyl diphosphate synthase, type III: PAAG_00510.

Reaction sequence 11 (genes listed for only part of it)
(1) trans,trans-Farnesyl diphosphate <=> Presqualene diphosphate. 2 trans,trans-Farnesyl diphosphate <=> Diphosphate + Presqualene diphosphate (R00702, EC 2.5.1.21). Catalysed by farnesyl-diphosphate farnesyltransferase: PAAG_09054 (PAAG_12679).
(2) Presqualene diphosphate <=> Squalene. Presqualene diphosphate + NADPH + H+ <=> Diphosphate + Squalene + NADP+ (R02872, EC 2.5.1.21). Catalysed by farnesyl-diphosphate farnesyltransferase: PAAG_09054.
(3) Squalene <=> (S)-2,3-Epoxysqualene. Squalene + Oxygen + [Reduced NADPH---hemoprotein reductase] <=> (S)-2,3-Epoxysqualene + [Oxidized NADPH---hemoprotein reductase] + H2O (R02874, EC 1.14.14.17). Catalysed by squalene monooxygenase: PAAG_08773.
(4) (S)-2,3-Epoxysqualene <=> Lanosterol (R03199, EC 5.4.99.7). Catalysed by lanosterol synthase: PAAG_04196.
(5) Lanosterol <=> 4,4-Dimethyl-5alpha-cholesta-8,14,24-trien-3beta-ol. Lanosterol + 3 [Reduced NADPH---hemoprotein reductase] + 3 Oxygen <=> 4,4-Dimethyl-5alpha-cholesta-8,14,24-trien-3beta-ol + Formate + 3 [Oxidized NADPH---hemoprotein reductase] + 4 H2O (R05640, EC 1.14.14.154). Catalysed by sterol 14alpha-demethylase: PAAG_00827.
(6) 4,4-Dimethyl-5alpha-cholesta-8,14,24-trien-3beta-ol <=> 14-Demethyllanosterol. 14-Demethyllanosterol + NADP+ <=> 4,4-Dimethyl-5alpha-cholesta-8,14,24-trien-3beta-ol + NADPH + H+ (R05639, EC 1.3.1.70). Catalysed by Delta14-sterol reductase: PAAG_01795.
(7) 14-Demethyllanosterol <=> 4alpha-Methylzymosterol-4-carboxylate. 14-Demethyllanosterol + 6 Ferrocytochrome b5 + 3 Oxygen + 6 H+ <=> 4alpha-Methylzymosterol-4-carboxylate + 6 Ferricytochrome b5 + 4 H2O (R07509, EC 1.14.18.9). Catalysed by methylsterol monooxygenase: PAAG_01506.
(8) 4alpha-Methylzymosterol-4-carboxylate <=> 3-Keto-4-methylzymosterol. 4alpha-Methylzymosterol-4-carboxylate + NADP+ <=> 3-Keto-4-methylzymosterol + NADPH + H+ + CO2 (R07494, EC 1.1.1.170). Catalysed by sterol-4alpha-carboxylate 3-dehydrogenase (decarboxylating): PAAG_01699 (PAAG_11343).
(9) 3-Keto-4-methylzymosterol <=> 4alpha-Methylzymosterol. 3-Keto-4-methylzymosterol + NADPH + H+ <=> 4alpha-Methylzymosterol + NADP+ (R07495, EC 1.1.1.270). Catalysed by 3-keto steroid reductase: PAAG_02717.
(10) 4alpha-Methylzymosterol <=> 4alpha-Carboxy-5alpha-cholesta-8,24-dien-3beta-ol. 4alpha-Methylzymosterol + 6 Ferrocytochrome b5 + 3 Oxygen + 6 H+ <=> 4alpha-Carboxy-5alpha-cholesta-8,24-dien-3beta-ol + 6 Ferricytochrome b5 + 4 H2O (R12403, EC 1.14.18.9). Catalysed by methylsterol monooxygenase: PAAG_01506.
(11) 4alpha-Carboxy-5alpha-cholesta-8,24-dien-3beta-ol <=> Zymosterone. 4alpha-Carboxy-5alpha-cholesta-8,24-dien-3beta-ol + NADP+ <=> Zymosterone + NADPH + H+ + CO2 (R12404, EC 1.1.1.170). Catalysed by sterol-4alpha-carboxylate 3-dehydrogenase (decarboxylating): PAAG_01699.
(12) Zymosterone <=> Zymosterol. Zymosterone + NADPH + H+ <=> Zymosterol + NADP+ (R12405, EC 1.1.1.270). Catalysed by 3-keto steroid reductase: PAAG_02717.
(13) Zymosterol <=> Fecosterol. S-Adenosyl-L-methionine + Zymosterol <=> S-Adenosyl-L-homocysteine + Fecosterol (R04427, EC 2.1.1.41). Catalysed by sterol 24-C-methyltransferase: PAAG_01575.
(14) Fecosterol => Episterol. Reaction R07497.
(15) Episterol <=> 5-Dehydroepisterol. Episterol + 2 Ferrocytochrome b5 + Oxygen + 2 H+ <=> 5-Dehydroepisterol + 2 Ferricytochrome b5 + 2 H2O (R07491, EC 1.14.19.20). Catalysed by Delta7-sterol 5-desaturase: PAAG_03651.
(16) 5-Dehydroepisterol <=> Ergosta-5,7,22,24(28)-tetraen-3beta-ol. 5-Dehydroepisterol + NADPH + H+ + Oxygen <=> Ergosta-5,7,22,24(28)-tetraen-3beta-ol + NADP+ + 2 H2O (R07506, EC 1.14.19.41). Catalysed by sterol 22-desaturase: PAAG_00230 (PAAG_11073).
(17) Ergosta-5,7,22,24(28)-tetraen-3beta-ol <=> Ergosterol. Ergosterol + NADP+ <=> Ergosta-5,7,22,24(28)-tetraen-3beta-ol + NADPH + H+ (R05641, EC 1.3.1.71). Catalysed by Delta24(24(1))-sterol reductase: PAAG_07980.
(18) Ergosterol => Vitamin D2. Ergosterol + hn <=> Vitamin D2 (R03677). Non-enzymatic.

Reaction sequence 12 (genes listed for only part of it)
(1) L-Glutamate <=> L-Glutamyl-tRNA(Glu). tRNA(Glu) + L-Glutamate + ATP <=> L-Glutamyl-tRNA(Glu) + Diphosphate + AMP (R05578, EC 6.1.1.17). Catalysed by glutamyl-tRNA synthetase: PAAG_02071, PAAG_06631.
(2) L-Glutamyl-tRNA(Glu) <=> (S)-4-Amino-5-oxopentanoate. Reaction R04109.
(3) (S)-4-Amino-5-oxopentanoate <=> 5-Aminolevulinate. 5-Aminolevulinate <=> (S)-4-Amino-5-oxopentanoate (R02272, EC 5.4.3.8). Catalysed by glutamate-1-semialdehyde 2,1-aminomutase: PAAG_06924.
(4) 5-Aminolevulinate <=> Porphobilinogen. Reaction R00036 (PAAG_00299), as in step 2 of reaction sequence 2.
(5) Porphobilinogen <=> Hydroxymethylbilane. Reaction R00084 (PAAG_02418), as in step 3 of reaction sequence 2.
(6) Hydroxymethylbilane <=> Uroporphyrinogen III. Reaction R03165 (PAAG_05032), as in step 4 of reaction sequence 2.
(7) Uroporphyrinogen III <=> Coproporphyrinogen III. Reaction R03197 (PAAG_00799), as in step 5 of reaction sequence 2.
(8) Coproporphyrinogen III <=> Protoporphyrinogen IX. Reaction R03220 (PAAG_08013), as in step 6 of reaction sequence 2.
(9) Protoporphyrinogen IX <=> Protoporphyrin. Reaction R03222 (PAAG_01134), as in step 7 of reaction sequence 2.
(10) Protoporphyrin <=> Heme. Reaction R00310 (PAAG_08770), as in step 8 of reaction sequence 2.

Reaction sequence 13 (genes listed for only part of it)
(1) D-Ribulose 1,5-bisphosphate <=> 2-Phosphoglycolate + 3-Phospho-D-glycerate. Reaction R03140.
(2) 2-Phosphoglycolate <=> Glycolate. Reaction R01334.
(3) Glycolate + Oxygen <=> Glyoxylate + Hydrogen peroxide (R00475, EC 1.1.3.15). Catalysed by (S)-2-hydroxy-acid oxidase: PAAG_07725.
(4) Hydrogen peroxide <=> Oxygen. 2 Hydrogen peroxide <=> Oxygen + 2 H2O (R00009, EC 1.11.1.6). Catalysed by catalase: PAAG_01454, PAAG_01553, PAAG_04580.
(5) From the product of step 3: Glyoxylate + L-Glutamate <=> 2-Oxoglutarate + Glycine. Glycine + 2-Oxoglutarate <=> Glyoxylate + L-Glutamate (R00372, EC 2.6.1.44). Catalysed by alanine-glyoxylate transaminase / serine-glyoxylate transaminase / serine-pyruvate transaminase: PAAG_03138.
- Alternative to step 5: Glyoxylate => Glycine. L-Alanine + Glyoxylate <=> Pyruvate + Glycine (R00369, EC 2.6.1.44). Catalysed by alanine-glyoxylate transaminase / serine-glyoxylate transaminase / serine-pyruvate transaminase: PAAG_03138.
(6) Glycine <=> L-Serine. 5,10-Methylenetetrahydrofolate + Glycine + H2O <=> Tetrahydrofolate + L-Serine (R00945, EC 2.1.2.1). Catalysed by glycine hydroxymethyltransferase: PAAG_07412, PAAG_08512.
(7) L-Serine + Glyoxylate <=> Hydroxypyruvate + Glycine (R00588, EC 2.6.1.45). Catalysed by alanine-glyoxylate transaminase / serine-glyoxylate transaminase / serine-pyruvate transaminase: PAAG_03138.
(8) Hydroxypyruvate <=> D-Glycerate. D-Glycerate + NAD+ <=> Hydroxypyruvate + NADH + H+ (R01388, EC 1.1.1.26). Catalysed by glyoxylate reductase: PAAG_02752, PAAG_05378.
(9) D-Glycerate <=> 3-Phospho-D-glycerate. ATP + D-Glycerate <=> ADP + 3-Phospho-D-glycerate (R01514, EC 2.7.1.31). Catalysed by D-glycerate 3-kinase: PAAG_08862 (PAAG_12655).
(10) From the product of step 7: Glycine <=> Ammonia. Glycine + Tetrahydrofolate + NAD+ <=> 5,10-Methylenetetrahydrofolate + Ammonia + CO2 + NADH + H+ (R01221, EC 1.4.1.27). Catalysed by glycine cleavage system P protein (glycine dehydrogenase): PAAG_01568; dihydrolipoyl dehydrogenase: PAAG_03330; glycine cleavage system T protein (aminomethyltransferase): PAAG_03045.

Reaction sequence 14 (genes listed for only part of it)
(1) L-Glutamyl-tRNA(Glu) <=> (S)-4-Amino-5-oxopentanoate. Reaction R04109.
(2) (S)-4-Amino-5-oxopentanoate <=> 5-Aminolevulinate. Reaction R02272 (PAAG_06924), as in step 3 of reaction sequence 12.
(3) 5-Aminolevulinate <=> Porphobilinogen. Reaction R00036 (PAAG_00299), as in step 2 of reaction sequence 2.
(4) Porphobilinogen <=> Hydroxymethylbilane. Reaction R00084 (PAAG_02418), as in step 3 of reaction sequence 2.
(5) Hydroxymethylbilane <=> Uroporphyrinogen III. Reaction R03165 (PAAG_05032), as in step 4 of reaction sequence 2.
(6) Uroporphyrinogen III <=> Precorrin 2. 2 S-Adenosyl-L-methionine + Uroporphyrinogen III <=> 2 S-Adenosyl-L-homocysteine + Precorrin 2 (R03194, EC 2.1.1.107). Catalysed by uroporphyrin-III C-methyltransferase: PAAG_05942.
(7) Precorrin 2 <=> Sirohydrochlorin. Precorrin 2 + NAD+ <=> Sirohydrochlorin + NADH + H+ (R03947, EC 1.3.1.76). Catalysed by precorrin-2 dehydrogenase / sirohydrochlorin ferrochelatase: PAAG_00047.
(8) Sirohydrochlorin <=> Siroheme. Siroheme + 2 H+ <=> Fe2+ + Sirohydrochlorin (R02864, EC 4.99.1.4). Catalysed by precorrin-2 dehydrogenase / sirohydrochlorin ferrochelatase: PAAG_00047.

Reaction sequence 15 (genes listed for only part of it)
(1) Pyruvate <=> (S)-2-Acetolactate. (S)-2-Acetolactate + CO2 <=> 2 Pyruvate (R00226, EC 2.2.1.6). Catalysed by acetolactate synthase I/III small subunit: PAAG_07605.
(2) (S)-2-Acetolactate <=> 3-Hydroxy-3-methyl-2-oxobutanoic acid. Reaction R05071.
(3) 3-Hydroxy-3-methyl-2-oxobutanoic acid <=> (R)-2,3-Dihydroxy-3-methylbutanoate. Reaction R04440.
(4) (R)-2,3-Dihydroxy-3-methylbutanoate <=> 3-Methyl-2-oxobutanoic acid. (R)-2,3-Dihydroxy-3-methylbutanoate <=> 3-Methyl-2-oxobutanoic acid + H2O (R04441, EC 4.2.1.9). Catalysed by dihydroxy-acid dehydratase: PAAG_00014, PAAG_05776.
(5) 3-Methyl-2-oxobutanoic acid <=> L-Valine. L-Valine + 2-Oxoglutarate <=> 3-Methyl-2-oxobutanoic acid + L-Glutamate (R01214, EC 2.6.1.42). Catalysed by branched-chain amino acid aminotransferase: PAAG_04401, PAAG_06072.
(6) New starting compound: 2-Oxobutanoate <=> (S)-2-Aceto-2-hydroxybutanoate. Pyruvate + 2-Oxobutanoate <=> (S)-2-Aceto-2-hydroxybutanoate + CO2 (R08648, EC 2.2.1.6). Catalysed by acetolactate synthase I/III small subunit: PAAG_07605.
(7) (S)-2-Aceto-2-hydroxybutanoate <=> (R)-3-Hydroxy-3-methyl-2-oxopentanoate. Reaction R05069.
(8) (R)-3-Hydroxy-3-methyl-2-oxopentanoate <=> (R)-2,3-Dihydroxy-3-methylpentanoate. Reaction R05068.
(9) (R)-2,3-Dihydroxy-3-methylpentanoate <=> (S)-3-Methyl-2-oxopentanoic acid. (R)-2,3-Dihydroxy-3-methylpentanoate <=> (S)-3-Methyl-2-oxopentanoic acid + H2O (R05070, EC 4.2.1.9). Catalysed by dihydroxy-acid dehydratase: PAAG_00014, PAAG_05776.
(10) (S)-3-Methyl-2-oxopentanoic acid <=> L-Isoleucine. L-Isoleucine + 2-Oxoglutarate <=> (S)-3-Methyl-2-oxopentanoic acid + L-Glutamate (R02199, EC 2.6.1.42). Catalysed by branched-chain amino acid aminotransferase: PAAG_04401, PAAG_06072.

Reaction sequence 16 (genes listed for only part of it)
(1) GTP <=> 2,5-Diamino-6-(5-phospho-D-ribosylamino)pyrimidin-4(3H)-one. GTP + 4 H2O <=> Formate + 2,5-Diamino-6-(5-phospho-D-ribosylamino)pyrimidin-4(3H)-one + 2 Orthophosphate (R00425, EC 3.5.4.25). Catalysed by GTP cyclohydrolase II: PAAG_00559.
(2) 2,5-Diamino-6-(5-phospho-D-ribosylamino)pyrimidin-4(3H)-one <=> 5-Amino-6-(5'-phosphoribosylamino)uracil. Reaction R03459.
(3) 5-Amino-6-(5'-phosphoribosylamino)uracil <=> 5-Amino-6-(5'-phospho-D-ribitylamino)uracil. Reaction R03458.
(4) 5-Amino-6-(5'-phospho-D-ribitylamino)uracil <=> 5-Amino-6-(1-D-ribitylamino)uracil. Reaction R07280.
(5) New starting compound: D-Ribulose 5-phosphate <=> L-3,4-Dihydroxybutan-2-one 4-phosphate. D-Ribulose 5-phosphate <=> L-3,4-Dihydroxybutan-2-one 4-phosphate + Formate (R07281, EC 4.1.99.12). Catalysed by 3,4-dihydroxy 2-butanone 4-phosphate synthase: PAAG_04981.
(6) 5-Amino-6-(1-D-ribitylamino)uracil + L-3,4-Dihydroxybutan-2-one 4-phosphate <=> 6,7-Dimethyl-8-(D-ribityl)lumazine. 5-Amino-6-(1-D-ribitylamino)uracil + L-3,4-Dihydroxybutan-2-one 4-phosphate <=> 6,7-Dimethyl-8-(D-ribityl)lumazine + 2 H2O + Orthophosphate (R04457, EC 2.5.1.78). Catalysed by 6,7-dimethyl-8-ribityllumazine synthase: PAAG_00851.
(7) 6,7-Dimethyl-8-(D-ribityl)lumazine <=> Riboflavin. 2 6,7-Dimethyl-8-(D-ribityl)lumazine <=> Riboflavin + 5-Amino-6-(1-D-ribitylamino)uracil (R00066, EC 2.5.1.9). Catalysed by riboflavin synthase: PAAG_01934.
(8) Riboflavin <=> FMN. ATP + Riboflavin <=> ADP + FMN (R00549, EC 2.7.1.26). Catalysed by riboflavin kinase: PAAG_01031.
(9) FMN <=> FAD. ATP + FMN <=> Diphosphate + FAD (R00161, EC 2.7.7.2). Catalysed by FAD synthetase: PAAG_03971.

Reaction sequence 17
(1) L-Valine <=> 3-Methyl-2-oxobutanoic acid. Reaction R01214 (PAAG_04401, PAAG_06072), as in step 5 of reaction sequence 15.
(2) 3-Methyl-2-oxobutanoic acid <=> 2-Dehydropantoate. 5,10-Methylenetetrahydrofolate + 3-Methyl-2-oxobutanoic acid + H2O <=> Tetrahydrofolate + 2-Dehydropantoate (R01226, EC 2.1.2.11). Catalysed by 3-methyl-2-oxobutanoate hydroxymethyltransferase: PAAG_01227.
(3) 2-Dehydropantoate <=> (R)-Pantoate. (R)-Pantoate + NADP+ <=> 2-Dehydropantoate + NADPH + H+ (R02472, EC 1.1.1.169). Catalysed by 2-dehydropantoate 2-reductase: PAAG_05902.
(4) New starting compound: L-Aspartate <=> beta-Alanine. L-Aspartate <=> beta-Alanine + CO2 (R00489, EC 4.1.1.15). Catalysed by glutamate decarboxylase: PAAG_03506, PAAG_04483, PAAG_07210.
(5) (R)-Pantoate + beta-Alanine <=> Pantothenate. ATP + (R)-Pantoate + beta-Alanine <=> AMP + Diphosphate + Pantothenate (R02473, EC 6.3.2.1). Catalysed by pantoate--beta-alanine ligase: PAAG_02326.

Reaction sequence 18 (genes listed for only part of it)
(1) Ammonia <=> L-Glutamine. ATP + L-Glutamate + Ammonia <=> ADP + Orthophosphate + L-Glutamine (R00253, EC 6.3.1.2). Catalysed by glutamine synthetase: PAAG_04525, PAAG_07003.
(2) L-Glutamine <=> Carbamoyl phosphate. 2 ATP + L-Glutamine + HCO3- + H2O <=> 2 ADP + Orthophosphate + L-Glutamate + Carbamoyl phosphate (R00575, EC 6.3.5.5). Catalysed by carbamoyl-phosphate synthase large subunit: PAAG_04686; carbamoyl-phosphate synthase small subunit: PAAG_00394; carbamoyl-phosphate synthase / aspartate carbamoyltransferase: PAAG_05242.
(3) Carbamoyl phosphate <=> L-Citrulline. Carbamoyl phosphate + L-Ornithine <=> Orthophosphate + L-Citrulline (R01398, EC 2.1.3.3). Catalysed by ornithine carbamoyltransferase: PAAG_07601.
(4) L-Citrulline <=> N-(L-Arginino)succinate. ATP + L-Citrulline + L-Aspartate <=> AMP + Diphosphate + N-(L-Arginino)succinate (R01954, EC 6.3.4.5). Catalysed by argininosuccinate synthase: PAAG_07114.
(5) N-(L-Arginino)succinate <=> L-Arginine. N-(L-Arginino)succinate <=> Fumarate + L-Arginine (R01086, EC 4.3.2.1). Catalysed by argininosuccinate lyase: PAAG_06407 (PAAG_12223), PAAG_12224.
(6) L-Arginine <=> CO2 + Ammonia. Reaction R13308.

Reaction sequence 19 (genes listed for only part of it)
(1) Lycopene <=> 3,4-Dehydrolycopene. Reaction R07518.

The pathway described above: Biosynthesis of secondary metabolites - Paracoccidioides lutzii Pb01
KEGG pathway pbl01110
Class: Pathway map
